One subsystem of filtered-Reactions.tbl (DriesClose/Validation-PaRMMoSaHN), a genome-scale metabolic model of an organism or community that the file does not name: 3 reactions and 2 genes.

- HCN + Cysteine <-> H+ + H2S + L-3-Cyanoalanine in the cytosol. Cysteine hydrogen-sulfide-lyase (adding HCN) (EC 4.4.1.9), encoded by MAHDIM_02975 or MAHDIM_04660. KEGG R02846, R03524; MetaNetX MNXR107771.
- L-Cysteine + HCN -> H+ + H2S + L-3-Cyanoalanine in the cytosol. L-cysteine hydrogen-sulfide-lyase (adding HCN) (EC 4.4.1.9), encoded by MAHDIM_02975 or MAHDIM_04660. KEGG R02846, R03524; MetaNetX MNXR107771.
- HCN + D-Cysteine -> H+ + H2S + L-3-Cyanoalanine in the cytosol. Cysteine hydrogen-sulfide-lyase (adding HCN) (EC 4.4.1.9), encoded by MAHDIM_02975 or MAHDIM_04660.

Genes: MAHDIM_02975, MAHDIM_04660

Subsystem: cyanide detoxification I